YL58 (AGStecher/OMM12-Resource): reductive TCA cycle II
Organism: Blautia producta
18 reactions and 9 genes.

- (3S)-Citryl-CoA <-> H+ + Acetyl-CoA + Oxaloacetate in the cytosol. (3S)-citryl-CoA oxaloacetate-lyase (acetyl-CoA-forming) (EC 4.1.3.34), encoded by QQQ93693_1 and QQQ93694_1.
- H+ + CO2 + Acetyl-CoA + 2 Reducedferredoxin <-> Pyruvate + CoA + 2 Oxidizedferredoxin in the cytosol. pyruvate ferredoxin oxidoreductase (EC 1.2.7.1, 1.2.7.2), encoded by QQQ93852_1.
- 2 H+ + Pyruvate + FMN + CoA -> CO2 + Acetyl-CoA + FMNH2 in the cytosol. PDH2 (EC 1.2.7.1, 1.2.7.2), encoded by QQQ93852_1.
- CoA + 2-Oxobutyrate + 2 Oxidizedferredoxin -> H+ + CO2 + Propionyl-CoA + 2 Reducedferredoxin in the cytosol. 2-oxobutanoate:ferredoxin 2-oxidoreductase (CoA-propionylating) (EC 1.2.7.1, 1.2.7.2), encoded by QQQ93641_1 and QQQ93852_1 and QQQ94153_1.
- L-Malate <-> H2O + Fumarate in the cytosol. (S)-malate hydro-lyase (fumarate-forming) (EC 4.2.1.2), encoded by QQQ93509_1 or QQQ93956_1.
- Fumarate + Menaquinol 8 -> Succinate + Menaquinone 8 in the cytosol. fumarate reductase (EC 1.3.5.1), encoded by QQQ94832_1.
- Succinate + Ubiquinone-8 -> Fumarate + Ubiquinol-8 in the cytosol. fumarate reductase complex (i.e. FRD, involved in anaerobic respiration, repressed in aerobic respiration) (EC 1.3.5.1), no gene assigned.
- Fumarate + 2-Demethylmenaquinol 8 -> Succinate + 2-Demethylmenaquinone 8 in the cytosol. fumarate reductase (EC 1.3.5.1), encoded by QQQ94832_1.
- Succinate + Ubiquinone-6 -> Fumarate + Ubiquinol-6 in the cytosol. Succinic dehydrogenase (EC 1.3.5.1), no gene assigned.
- Fumarate [cytosol] + mql7 [extracellular space] <-> Succinate [cytosol] + Menaquinone 7 [extracellular space]. succinate dehydrogenase (menaquinol 7:0 proton) (EC 1.3.5.1), encoded by QQQ94832_1.
- Fumarate [cytosol] + methymenaquinol 7 [extracellular space] -> Succinate [cytosol] + methylmenaquinone 7 [extracellular space]. succinate dehydrogenase (methylmenaquinol 7: 0proton) (EC 1.3.5.1), encoded by QQQ94832_1.
- Citrate <-> Isocitrate in the cytosol. citrate hydroxymutase (EC 4.2.1.3, 4.2.1.4), encoded by QQQ91502_1.
- Isocitrate <-> H2O + cis-Aconitate in the cytosol. isocitrate hydro-lyase (cis-aconitate-forming) (EC 4.2.1.3, 4.2.1.4), encoded by QQQ91502_1.
- Citrate <-> H2O + cis-Aconitate in the cytosol. citrate hydro-lyase (cis-aconitate-forming) (EC 4.2.1.3, 4.2.1.4), encoded by QQQ91502_1.
- D-threo-Isocitric acid <-> H2O + cis-Aconitate in the cytosol. isocitrate hydro-lyase (cis-aconitate-forming) (EC 4.2.1.3, 4.2.1.4), encoded by QQQ91502_1.
- D-erythro-Isocitric acid <-> H2O + cis-Aconitate in the cytosol. isocitrate hydro-lyase (cis-aconitate-forming) (EC 4.2.1.3, 4.2.1.4), encoded by QQQ91502_1.
- Citrate <-> D-threo-Isocitric acid in the cytosol. citrate hydroxymutase (EC 4.2.1.3, 4.2.1.4), encoded by QQQ91502_1.
- Citrate <-> D-erythro-Isocitric acid in the cytosol. citrate hydroxymutase (EC 4.2.1.3, 4.2.1.4), encoded by QQQ91502_1.

Genes: QQQ93693_1, QQQ93694_1, QQQ93509_1, QQQ93956_1, QQQ91502_1, QQQ93852_1, QQQ93641_1, QQQ94153_1, QQQ94832_1